AGORA2 Pseudomonas sp HPB0071: Lipopolysaccharide biosynthesis
Organism: Pseudomonas sp HPB0071
30 reactions and 18 genes.
Reactions are grouped by the subsystem they have in other AGORA2 strains.

1. 3-deoxy-D-manno-octulosonic-acid 8-phosphate synthease, reversible (KDOPSr), EC 2.5.1.55
   D-Arabinose 5-phosphate + Water + Phosphoenolpyruvate ⇌ 3-Deoxy-D-manno-octulosonate 8-phosphate + hydrogenphosphate  (cytoplasm)
   Genes: HMPREF1487_RS14410
   MetaNetX MNXR3176

2. 3-Deoxy-D-manno-octulosonate synthase (KDOS), EC 4.1.2.23
   D-Arabinose + Pyruvate → 3-Deoxy-D-manno-2-octulosonate  (cytoplasm)
   MetaNetX MNXR7083

3. 3-deoxy-manno-octulosonate cytidylyltransferase (KDOCT2), EC 2.7.7.38
   CTP + 3-Deoxy-D-manno-2-octulosonate → CMP-3-deoxy-D-manno-octulosonate + Diphosphate  (cytoplasm)
   Genes: HMPREF1487_RS15990
   MetaNetX MNXR69298

4. 3-deoxy-D-manno-octulosonic acid transferase (CDOSKT), EC 2.4.99.13
   CMP-3-deoxy-D-manno-octulosonate + KDO-lipid IV(A) ⇌ CMP + proton + KDO(2)-lipid IV(A)  (cytoplasm)
   Genes: HMPREF1487_RS12795
   MetaNetX MNXR3620

5. Endotoxin Synthesis (lauroyl transferase) (EDTXS1), EC 2.3.1.-
   Dodecanoyl-ACP (n-C12:0ACP) + KDO(2)-lipid IV(A) → acyl carrier protein + KDO(2)-lipid IV(A) with laurate  (cytoplasm)
   Genes: HMPREF1487_RS03055 or HMPREF1487_RS09175
   MetaNetX MNXR37169

6. Endotoxin Synthesis (myristoyl transferase) (EDTXS2), EC 2.3.1.-
   KDO(2)-lipid IV(A) with laurate + Myristoyl-ACP (n-C14:0ACP) → acyl carrier protein + KDO(2)-lipid (A)  (cytoplasm)
   MetaNetX MNXR26675

7. heptosyltransferase I (LPS core synthesis) (HEPT1), EC 2.4.1.-
   ADP-L-glycero-D-manno-heptose + KDO(2)-lipid (A) → ADP + proton + heptosyl-kdo2-lipidA  (cytoplasm)
   Genes: HMPREF1487_RS12685
   MetaNetX MNXR2941

8. heptosyltransferase II (LPS core synthesis) (HEPT2), EC 2.4.1.-
   ADP-L-glycero-D-manno-heptose + heptosyl-kdo2-lipidA → ADP + proton + heptosyl-heptosyl-kdo2-lipidA  (cytoplasm)
   Genes: HMPREF1487_RS12680
   MetaNetX MNXR2942

9. LPS heptose kinase I (LPS core synthesis) (HEPK1), EC 2.7.1.166
   ATP + heptosyl-heptosyl-kdo2-lipidA → ADP + proton + phospho-heptosyl-heptosyl-kdo2-lipidA  (cytoplasm)
   Genes: HMPREF1487_RS12695
   MetaNetX MNXR69227

10. heptosyltransferase III (LPS core synthesis) (HEPT3), EC 2.4.1.-
   ADP-L-glycero-D-manno-heptose + phospho-heptosyl-heptosyl-kdo2-lipidA → ADP + proton + heptosyl-phospho-heptosyl-heptosyl-kdo2-lipidA  (cytoplasm)
   MetaNetX MNXR83108

11. LPS heptose kinase II (LPS core synthesis) (HEPK2), EC 2.7.1.167
   ATP + heptosyl-phospho-heptosyl-heptosyl-kdo2-lipidA → ADP + proton + phospho-heptosyl-phospho-heptosyl-heptosyl-kdo2-lipidA  (cytoplasm)
   MetaNetX MNXR69228

12. 3-deoxy-D-manno-octulosonic acid transferase III (LPS core biosynthesis) (MOAT3C), EC 2.4.99.12
   CMP-3-deoxy-D-manno-octulosonate + phospho-heptosyl-phospho-heptosyl-heptosyl-kdo2-lipidA → CMP + proton + kdo-phospho-heptosyl-phospho-heptosyl-heptosyl-kdo2-lipidA  (cytoplasm)
   MetaNetX MNXR69478

13. rhamnosyltransferase I (LPS core biosynthesis) (RHAT1), EC 2.4.1.-
   dTDP-L-rhamnose + kdo-phospho-heptosyl-phospho-heptosyl-heptosyl-kdo2-lipidA → dTDP + proton + inner core oligosaccharide lipid A (E coli)  (cytoplasm)
   MetaNetX MNXR94267

14. glucosyltransferase I (LPS core synthesis) (GLCTR1), EC 2.4.1.-
   inner core oligosaccharide lipid A (E coli) + UDPglucose → glucosyl-inner core oligosaccharide lipid A + proton + UDP  (cytoplasm)
   MetaNetX MNXR94192

15. galactosyltransferase I (LPS core synthesis) (GALT1), EC 2.4.1.-
   glucosyl-inner core oligosaccharide lipid A + UDPglucose → galactosyl-glucosyl-inner core oligosaccharide lipid A + proton + UDP  (cytoplasm)
   MetaNetX MNXR69104

16. glucosyltransferase II (LPS core synthesis) (GLCTR2), EC 2.4.1.-
   galactosyl-glucosyl-inner core oligosaccharide lipid A + UDPglucose → glucosyl-galactosyl-glucosyl-inner core oligosaccharide lipid A + proton + UDP  (cytoplasm)
   MetaNetX MNXR69158

17. glucosyltransferase III (LPS core synthesis) (GLCTR3), EC 2.4.1.-
   glucosyl-galactosyl-glucosyl-inner core oligosaccharide lipid A + UDPglucose → glucosyl-glucosyl-galactosyl-glucosyl-inner core oligosaccharide lipid A + proton + UDP  (cytoplasm)
   MetaNetX MNXR69159

18. heptosyltransferase IV (LPS core synthesis) (HEPT4), EC 2.4.1.56
   ADP-L-glycero-D-manno-heptose + glucosyl-glucosyl-galactosyl-glucosyl-inner core oligosaccharide lipid A → ADP + core oligosaccharide lipid A + proton  (cytoplasm)
   MetaNetX MNXR83109

19. 3-deoxy-D-manno-octulosonic acid transferase (MOAT), EC 2.4.99.12
   CMP-3-deoxy-D-manno-octulosonate + 2,3,23-Tetrakis(beta-hydroxymyristoyl)-D-glucosaminyl-1,6-beta-D-glucosamine 1,4-bisphosphate → CMP + proton + KDO-lipid IV(A)  (cytoplasm)
   Genes: HMPREF1487_RS12795
   MetaNetX MNXR3619

20. sedoheptulose 7-phosphate isomerase (reversible) (S7PIr), EC 5.3.1.-
   Sedoheptulose 7-phosphate ⇌ D-Glycero-D-manno-heptose 7-phosphate  (cytoplasm)
   Genes: HMPREF1487_RS03085
   MetaNetX MNXR19002

21. D-glycero-D-manno-heptose 7-phosphate kinase (GMHEPK), EC 2.7.1.167, 2.7.7.70
   ATP + D-Glycero-D-manno-heptose 7-phosphate → ADP + D-Glycero-D-manno-heptose 1,7-bisphosphate + proton  (cytoplasm)
   Genes: HMPREF1487_RS12765 or HMPREF1487_RS12765
   MetaNetX MNXR58824

22. D-glycero-D-manno-heptose 1,7-bisphosphate phosphatase (GMHEPPA), EC 3.1.3.82, 3.1.3.83
   D-Glycero-D-manno-heptose 1,7-bisphosphate + Water → D-Glycero-D-manno-heptose 1-phosphate + hydrogenphosphate  (cytoplasm)
   MetaNetX MNXR2786

23. D-glycero-D-manno-hepose 1-phosphate adenyltransferase (GMHEPAT), EC 2.7.1.167, 2.7.7.70
   ATP + D-Glycero-D-manno-heptose 1-phosphate + proton → ADP-D-glycero-D-manno-heptose + Diphosphate  (cytoplasm)
   Genes: HMPREF1487_RS12765 or HMPREF1487_RS12765
   MetaNetX MNXR74523

24. ADP-D-glycero-D-manno-heptose epimerase (AGMHE), EC 5.1.3.20
   ADP-D-glycero-D-manno-heptose → ADP-L-glycero-D-manno-heptose  (cytoplasm)
   MetaNetX MNXR74422

25. dTDP-4-dehydrorhamnose reductase, reversible (TDPDRRr), EC 1.1.1.133
   dTDP-4-dehydro-6-deoxy-L-mannose(2-) + proton + Nicotinamide adenine dinucleotide phosphate - reduced ⇌ dTDP-L-rhamnose + Nicotinamide adenine dinucleotide phosphate  (cytoplasm)
   Genes: HMPREF1487_RS11340 or HMPREF1487_RS09265 or HMPREF1487_RS16985
   MetaNetX MNXR69950

26. UDP-3-O-acetylglucosamine deacetylase (UHGADA), EC 3.5.1.108
   Water + UDP-3-O-(3-hydroxytetradecanoyl)-N-acetylglucosamine → Acetate + UDP-3-O-(3-hydroxytetradecanoyl)-D-glucosamine  (cytoplasm)
   Genes: HMPREF1487_RS03995
   MetaNetX MNXR56025

27. UDP-3-O-(3-hydroxymyristoyl)glucosamine acyltransferase (U23GAAT), EC 2.3.1.191
   (R)-3-Hydroxytetradecanoyl-[acyl-carrier protein] + UDP-3-O-(3-hydroxytetradecanoyl)-D-glucosamine → acyl carrier protein + proton + UDP-2,3-bis(3-hydroxytetradecanoyl)glucosamine  (cytoplasm)
   Genes: HMPREF1487_RS14365
   MetaNetX MNXR38093

28. Lipid A disaccaride synthase (LPADSS), EC 2.4.1.182
   2,3-Bis(3-hydroxytetradecanoyl)-beta-D-glucosaminyl 1-phosphate + UDP-2,3-bis(3-hydroxytetradecanoyl)glucosamine → proton + Lipid A Disaccharide + UDP  (cytoplasm)
   Genes: HMPREF1487_RS14380
   MetaNetX MNXR55674

29. Tetraacyldisaccharide 4kinase (TDSK), EC 2.7.1.130
   ATP + Lipid A Disaccharide → ADP + proton + 2,3,23-Tetrakis(beta-hydroxymyristoyl)-D-glucosaminyl-1,6-beta-D-glucosamine 1,4-bisphosphate  (cytoplasm)
   Genes: HMPREF1487_RS15980
   MetaNetX MNXR5010

30. UDP-sugar hydrolase (USHD), EC 3.6.1.45
   Water + UDP-2,3-bis(3-hydroxytetradecanoyl)glucosamine → 2 proton + 2,3-Bis(3-hydroxytetradecanoyl)-beta-D-glucosaminyl 1-phosphate + UMP  (cytoplasm)
   Genes: HMPREF1487_RS01275
   MetaNetX MNXR5314

Genes: HMPREF1487_RS12795, HMPREF1487_RS03055, HMPREF1487_RS09175, HMPREF1487_RS12765, HMPREF1487_RS12695, HMPREF1487_RS12685, HMPREF1487_RS12680, HMPREF1487_RS15990, HMPREF1487_RS14410, HMPREF1487_RS14380, HMPREF1487_RS03085, HMPREF1487_RS11340, HMPREF1487_RS09265, HMPREF1487_RS16985, HMPREF1487_RS15980, HMPREF1487_RS14365, HMPREF1487_RS03995, HMPREF1487_RS01275